Sulfur metabolism in Salmonella enterica subsp enterica serovar Enteritidis str 639672 46
Subsystem of AGORA2 Salmonella enterica subsp enterica serovar Enteritidis str 639672 46, a genome-scale metabolic model of Salmonella enterica subsp enterica serovar Enteritidis str 639672 46, version 2.01. It holds 6 reactions and 8 genes.

1. Adenosine phosphosulfate reductase (Menaquinol), EC 1.8.4.8
   Menaquinol 8 + Phosphoadenosine phosphosulfate → 2 H+ + Menaquinone 8 + adenosine 3,5-bismonophosphate(4-) + Sulfite  (cytosol)
   Genes: 910418.3.4188_12.peg

2. sulfite reductase (NADPH2), EC 1.8.1.2
   5 H+ + 3 NADPH + Sulfite → 3 H2O + Hydrogen sulfide + 3 NADP+  (cytosol)
   Genes: 910418.3.4189_14.peg or 910418.3.4190_15.peg

3. Thiosulfate Sulfurtransferase, EC 2.8.1.1
   hydrogen cyanide + thiosulfate(2-) ⇌ H+ + Sulfite + thiocyanate  (cytosol)
   Genes: SEEE7246_RS38320
   MetaNetX MNXR68599

4. Sulfate adenyltransferase, EC 2.7.7.4
   ATP + GTP + H2O + sulfate → 5-adenylyl sulfate(2-) + GDP + phosphate + Diphosphate  (cytosol)
   Genes: SEEE7246_RS43430 and SEEE7246_RS43425
   MetaNetX MNXR69878

5. AMP,sulfite:thioredoxin-disulfide oxidoreductase(adenosine-5-phosphosulfate-forming), EC 1.8.4.10
   H2O + Phosphoadenosine phosphosulfate + Reduced thioredoxin → AMP + 2 H+ + phosphate + Sulfite + Oxidized thioredoxin  (cytosol)
   Genes: SEEE7246_RS43485 and unknown gene
   MetaNetX MNXR81713

6. Thioredoxin reductase (EC 1.8.1.9)
   H+ + NADPH + Oxidized thioredoxin ⇌ NADP+ + Reduced thioredoxin  (cytosol)
   Genes: SEEE7246_RS30000
   MetaNetX MNXR84310

Genes: 910418.3.4188_12.peg, SEEE7246_RS43485, SEEE7246_RS43430, SEEE7246_RS43425, 910418.3.4189_14.peg, 910418.3.4190_15.peg, SEEE7246_RS38320, SEEE7246_RS30000